Citrate cycle (TCA cycle) in Bifidobacterium parmae
Subsystem of 361854.0 (lanl/friendlyNets), a genome-scale metabolic model of Bifidobacterium parmae. It holds 6 reactions and 5 genes.
The model file names no subsystems; reactions are grouped by the subsystem or pathway that their identifiers have in BiGG, VMH, KEGG or MetaCyc, so a group may be only a fragment of its pathway.

- ATP + CoA + Succinate => Succinyl-CoA + ADP + Phosphate in the cytosol. Succinate:CoA ligase (ADP-forming) (EC 6.2.1.5), encoded by WP_101622996.1 and WP_101622995.1.
- Isocitrate + NADP <=> NADPH + H+ + Oxalosuccinate in the cytosol. Isocitrate:NADP+ oxidoreductase (decarboxylating) (EC 1.1.1.42), encoded by WP_101623081.1.
- Oxalosuccinate + H+ => CO2 + 2-Oxoglutarate in the cytosol. oxalosuccinate carboxy-lyase (2-oxoglutarate-forming) (EC 1.1.1.42, 4.1.1.-), encoded by WP_101623081.1.
- Isocitrate <=> cis-Aconitate + H2O in the cytosol. isocitrate hydro-lyase (cis-aconitate-forming) (EC 4.2.1.3), encoded by WP_101622407.1.
- Citrate <=> H2O + cis-Aconitate in the cytosol. citrate hydro-lyase (cis-aconitate-forming) (EC 4.2.1.3, 4.2.1.4), encoded by WP_101622407.1.
- H2O + Acetyl-CoA + Oxaloacetate => CoA + H+ + Citrate in the cytosol. acetyl-CoA:oxaloacetate C-acetyltransferase (thioester-hydrolysing) (EC 2.3.3.1, 2.3.3.16, 2.3.3.3), encoded by WP_101621404.1.

Genes: WP_101623081.1, WP_101622996.1, WP_101622995.1, WP_101622407.1, WP_101621404.1